L-citrulline degradation in an organism or community that the file does not name
Subsystem of bin_169 (David-Lee86/min-com-choc), a genome-scale metabolic model of an organism or community that the file does not name. It holds 3 reactions and 2 genes.

reaction | equation | compartment | EC | gene rule | PMID
RXN-14196: ATP:carbamate phosphotransferase | carbamate + ATP <-> carbamoyl phosphate + ADP | cytosol | - | - | -
ORNCARBAMTRANSFER-RXN: Carbamoyl-phosphate:L-ornithine carbamoyltransferase | L-ornithine + carbamoyl phosphate <-> H+ + L-citrulline + phosphate | cytosol | - | (bin_169_contig52_115293_115691_-) or (bin_169_contig52_115703_116032_-) | -
RXN0-5222: cyanase | carbamate + 2 H+ -> CO2 + ammonium | cytosol | - | - | -